A KEGG organism pathway
Organism: Eubacterium ventriosum (Prokaryotes > Bacteria > Clostridia > Eubacterium)
Genes are placed on KEGG's reference pathway by orthology. The organism may not use every step.

Reaction sequence 1:
1) L-Glutamine => Carbamoyl phosphate. 2 ATP + L-Glutamine + HCO3- + H2O <=> 2 ADP + Orthophosphate + L-Glutamate + Carbamoyl phosphate (R00575, EC 6.3.5.5). Catalysed by carbamoyl-phosphate synthase large subunit: carB (NQ558_07465); carbamoyl-phosphate synthase small subunit: NQ558_07460.
2) Carbamoyl phosphate => N-Carbamoyl-L-aspartate. Carbamoyl phosphate + L-Aspartate <=> Orthophosphate + N-Carbamoyl-L-aspartate (R01397, EC 2.1.3.2). Catalysed by aspartate carbamoyltransferase catalytic subunit: pyrB (NQ558_09345); aspartate carbamoyltransferase regulatory subunit: NQ558_09340.
3) N-Carbamoyl-L-aspartate => (S)-Dihydroorotate. (S)-Dihydroorotate + H2O <=> N-Carbamoyl-L-aspartate (R01993, EC 3.5.2.3). Catalysed by dihydroorotase: NQ558_00325.
4) (S)-Dihydroorotate => Orotate. (S)-Dihydroorotate + NAD+ <=> Orotate + H+ + NADH (R01869, EC 1.3.1.14). Catalysed by dihydroorotate dehydrogenase electron transfer subunit: NQ558_00315; dihydroorotate dehydrogenase (NAD+) catalytic subunit: NQ558_00310.
5) Orotate + 5-Phospho-alpha-D-ribose 1-diphosphate => Orotidine 5'-phosphate. Orotidine 5'-phosphate + Diphosphate <=> Orotate + 5-Phospho-alpha-D-ribose 1-diphosphate (R01870, EC 2.4.2.10). Catalysed by orotate phosphoribosyltransferase: pyrE (NQ558_00305).
6) Orotidine 5'-phosphate => UMP. Orotidine 5'-phosphate <=> UMP + CO2 (R00965, EC 4.1.1.23). Catalysed by orotidine-5'-phosphate decarboxylase: pyrF (NQ558_00320).

Reaction sequence 2:
1) Tetrahydrofolate => 5,10-Methylenetetrahydrofolate. 5,10-Methylenetetrahydrofolate + Glycine + H2O <=> Tetrahydrofolate + L-Serine (R00945, EC 2.1.2.1). Catalysed by glycine hydroxymethyltransferase: NQ558_09265.
2) 5,10-Methylenetetrahydrofolate <=> 5,10-Methenyltetrahydrofolate. 5,10-Methylenetetrahydrofolate + NADP+ <=> 5,10-Methenyltetrahydrofolate + NADPH (R01220, EC 1.5.1.5). Catalysed by methylenetetrahydrofolate dehydrogenase (NADP+) / methenyltetrahydrofolate cyclohydrolase: folD (NQ558_10065).
3) 5,10-Methenyltetrahydrofolate <=> 10-Formyltetrahydrofolate. 5,10-Methenyltetrahydrofolate + H2O <=> 10-Formyltetrahydrofolate + H+ (R01655, EC 3.5.4.9). Catalysed by methylenetetrahydrofolate dehydrogenase (NADP+) / methenyltetrahydrofolate cyclohydrolase: folD.
4) 10-Formyltetrahydrofolate => Tetrahydrofolate. Tetrahydrofolate + Formate + ATP <=> ADP + Orthophosphate + 10-Formyltetrahydrofolate (R00943, EC 6.3.4.3). Catalysed by formate--tetrahydrofolate ligase: NQ558_10070.

Reaction sequence 3 (genes listed for only part of it):
1) Malonyl-[acyl-carrier protein] => Malonyl-[acp] methyl ester. Reaction R09543. No gene is listed for this step.
2) Malonyl-[acp] methyl ester => 3-Ketoglutaryl-[acp] methyl ester. Malonyl-[acp] methyl ester + Malonyl-[acyl-carrier protein] <=> 3-Ketoglutaryl-[acp] methyl ester + CO2 + Acyl-carrier protein (R10115, EC 2.3.1.179). Catalysed by 3-oxoacyl-[acyl-carrier-protein] synthase II: fabF (NQ558_10445).
3) 3-Ketoglutaryl-[acp] methyl ester => 3-Hydroxyglutaryl-[acp] methyl ester. 3-Ketoglutaryl-[acp] methyl ester + NADPH + H+ <=> 3-Hydroxyglutaryl-[acp] methyl ester + NADP+ (R10116, EC 1.1.1.100). Catalysed by 3-oxoacyl-[acyl-carrier protein] reductase: fabG (NQ558_10450), NQ558_12555.
4) 3-Hydroxyglutaryl-[acp] methyl ester => Enoylglutaryl-[acp] methyl ester. 3-Hydroxyglutaryl-[acp] methyl ester <=> Enoylglutaryl-[acp] methyl ester + H2O (R10117, EC 4.2.1.59). Catalysed by 3-hydroxyacyl-[acyl-carrier-protein] dehydratase: fabZ (NQ558_10435).
5) Enoylglutaryl-[acp] methyl ester => Glutaryl-[acp] methyl ester. Reaction R10118. No gene is listed for this step.
6) Glutaryl-[acp] methyl ester => 3-Ketopimeloyl-[acp] methyl ester. Glutaryl-[acp] methyl ester + Malonyl-[acyl-carrier protein] <=> 3-Ketopimeloyl-[acp] methyl ester + CO2 + Acyl-carrier protein (R10119, EC 2.3.1.179). Catalysed by 3-oxoacyl-[acyl-carrier-protein] synthase II: fabF.
7) 3-Ketopimeloyl-[acp] methyl ester => 3-Hydroxypimeloyl-[acp] methyl ester. 3-Ketopimeloyl-[acp] methyl ester + NADPH + H+ <=> 3-Hydroxypimeloyl-[acp] methyl ester + NADP+ (R10120, EC 1.1.1.100). Catalysed by 3-oxoacyl-[acyl-carrier protein] reductase: fabG, NQ558_12555.
8) 3-Hydroxypimeloyl-[acp] methyl ester => Enoylpimeloyl-[acp] methyl ester. 3-Hydroxypimeloyl-[acp] methyl ester <=> Enoylpimeloyl-[acp] methyl ester + H2O (R10121, EC 4.2.1.59). Catalysed by 3-hydroxyacyl-[acyl-carrier-protein] dehydratase: fabZ.
9) Enoylpimeloyl-[acp] methyl ester => Pimeloyl-[acyl-carrier protein] methyl ester. Reaction R10122. No gene is listed for this step.
10) Pimeloyl-[acyl-carrier protein] methyl ester => Pimeloyl-[acyl-carrier protein]. Reaction R09725. No gene is listed for this step.

Reaction sequence 4 (genes listed for only part of it):
1) L-Aspartate => Iminoaspartate. L-Aspartate + Oxygen <=> Iminoaspartate + Hydrogen peroxide (R00481, EC 1.4.3.16). Catalysed by L-aspartate oxidase: NQ558_05315.
2) Iminoaspartate => Quinolinate. Quinolinate + 2 H2O + Orthophosphate <=> Iminoaspartate + Glycerone phosphate (R04292, EC 2.5.1.72). Catalysed by quinolinate synthase: nadA (NQ558_06500).
3) Quinolinate => Nicotinate D-ribonucleotide. Nicotinate D-ribonucleotide + Diphosphate + CO2 <=> Quinolinate + 5-Phospho-alpha-D-ribose 1-diphosphate (R03348, EC 2.4.2.19). Catalysed by nicotinate-nucleotide pyrophosphorylase (carboxylating): nadC (NQ558_05320).
4) Nicotinate D-ribonucleotide => Deamino-NAD+. Reaction R03005. No gene is listed for this step.
5) Deamino-NAD+ => NAD+. ATP + Deamino-NAD+ + L-Glutamine + H2O <=> AMP + Diphosphate + NAD+ + L-Glutamate (R00257, EC 6.3.5.1). Catalysed by NAD+ synthase (glutamine-hydrolysing): NQ558_09840.

Reaction sequence 5 (genes listed for only part of it):
1) L-Valine <=> 3-Methyl-2-oxobutanoic acid. L-Valine + 2-Oxoglutarate <=> 3-Methyl-2-oxobutanoic acid + L-Glutamate (R01214, EC 2.6.1.42). Catalysed by branched-chain amino acid aminotransferase: NQ558_06875.
2) 3-Methyl-2-oxobutanoic acid => 2-Dehydropantoate. 5,10-Methylenetetrahydrofolate + 3-Methyl-2-oxobutanoic acid + H2O <=> Tetrahydrofolate + 2-Dehydropantoate (R01226, EC 2.1.2.11). Catalysed by 3-methyl-2-oxobutanoate hydroxymethyltransferase: panB (NQ558_00420).
3) 2-Dehydropantoate => (R)-Pantoate. Reaction R02472. No gene is listed for this step.
4) New starting compound: L-Aspartate => beta-Alanine. L-Aspartate <=> beta-Alanine + CO2 (R00489, EC 4.1.1.11). Catalysed by aspartate 1-decarboxylase: NQ558_00410.
5) (R)-Pantoate + beta-Alanine => Pantothenate. ATP + (R)-Pantoate + beta-Alanine <=> AMP + Diphosphate + Pantothenate (R02473, EC 6.3.2.1). Catalysed by pantoate--beta-alanine ligase: panC (NQ558_00415).

Reaction sequence 6 (genes listed for only part of it):
1) IMP => N6-(1,2-Dicarboxyethyl)-AMP. GTP + IMP + L-Aspartate <=> GDP + Orthophosphate + N6-(1,2-Dicarboxyethyl)-AMP (R01135, EC 6.3.4.4). Catalysed by adenylosuccinate synthase: NQ558_00110.
2) N6-(1,2-Dicarboxyethyl)-AMP => AMP. N6-(1,2-Dicarboxyethyl)-AMP <=> Fumarate + AMP (R01083, EC 4.3.2.2). Catalysed by adenylosuccinate lyase: purB (NQ558_00435).
3) AMP => ADP. ATP + AMP <=> 2 ADP (R00127, EC 2.7.4.3). Catalysed by adenylate kinase: NQ558_12830.
4) ADP => ATP. Reaction R00331. No gene is listed for this step.

Reaction sequence 7 (genes listed for only part of it):
1) UMP <=> UDP. ATP + UMP <=> ADP + UDP (R00158, EC 2.7.4.22). Catalysed by uridylate kinase: pyrH (NQ558_07275).
2) UDP <=> UTP. Reaction R00156. No gene is listed for this step.
3) UTP => CTP. ATP + UTP + Ammonia <=> ADP + Orthophosphate + CTP (R00571, EC 6.3.4.2). Catalysed by CTP synthase: NQ558_05330. Alternatively: ATP + UTP + L-Glutamine + H2O <=> ADP + Orthophosphate + CTP + L-Glutamate (R00573, EC 6.3.4.2). Catalysed by CTP synthase: NQ558_05330.
4) CTP <=> CDP. Reaction R00570. No gene is listed for this step.

Further reactions:
  L-Glutamate => L-Glutamyl-tRNA(Glu). tRNA(Glu) + L-Glutamate + ATP <=> L-Glutamyl-tRNA(Glu) + Diphosphate + AMP (R05578, EC 6.1.1.17). Catalysed by glutamyl-tRNA synthetase: gltX (NQ558_11775).
  Adenylyl-[sulfur-carrier protein] => Thiocarboxy-[sulfur-carrier protein]. [Enzyme]-S-sulfanylcysteine + Adenylyl-[sulfur-carrier protein] + Reduced acceptor <=> AMP + Thiocarboxy-[sulfur-carrier protein] + [Enzyme]-cysteine + Acceptor (R07461, EC 2.8.1.4). Catalysed by tRNA uracil 4-sulfurtransferase: thiI (NQ558_11440).
  4-Amino-2-methyl-5-(phosphooxymethyl)pyrimidine => 4-Amino-5-hydroxymethyl-2-methylpyrimidine diphosphate. ATP + 4-Amino-2-methyl-5-(phosphooxymethyl)pyrimidine <=> ADP + 4-Amino-5-hydroxymethyl-2-methylpyrimidine diphosphate (R04509, EC 2.7.4.7). Catalysed by hydroxymethylpyrimidine/phosphomethylpyrimidine kinase: thiD (NQ558_03205), thiD (NQ558_07740).
  4-Amino-5-hydroxymethyl-2-methylpyrimidine diphosphate + 2-(2-Carboxy-4-methylthiazol-5-yl)ethyl phosphate => Thiamin monophosphate. 4-Amino-5-hydroxymethyl-2-methylpyrimidine diphosphate + 2-(2-Carboxy-4-methylthiazol-5-yl)ethyl phosphate <=> Thiamin monophosphate + Diphosphate + CO2 (R10712, EC 2.5.1.3). Catalysed by thiamine-phosphate pyrophosphorylase: thiE (NQ558_03200), thiE (NQ558_07730).
  D-Fructose 6-phosphate => D-Mannose 6-phosphate. D-Mannose 6-phosphate <=> D-Fructose 6-phosphate (R00772, EC 5.3.1.8). Catalysed by mannose-6-phosphate isomerase: manA (NQ558_02060).
  7,8-Dihydroneopterin => 6-(Hydroxymethyl)-7,8-dihydropterin. 7,8-Dihydroneopterin <=> Glycolaldehyde + 6-(Hydroxymethyl)-7,8-dihydropterin (R03504, EC 4.1.2.25). Catalysed by dihydroneopterin aldolase / 2-amino-4-hydroxy-6-hydroxymethyldihydropteridine diphosphokinase: folK (NQ558_11740).
  6-(Hydroxymethyl)-7,8-dihydropterin => Dihydropteroate. 6-(Hydroxymethyl)-7,8-dihydropterin + 4-Aminobenzoate <=> Dihydropteroate + H2O (R03066, EC 2.5.1.15). Catalysed by dihydropteroate synthase: folP (NQ558_11745).
  6-Hydroxymethyl-7,8-dihydropterin diphosphate => Dihydropteroate. 6-Hydroxymethyl-7,8-dihydropterin diphosphate + 4-Aminobenzoate <=> Diphosphate + Dihydropteroate (R03067, EC 2.5.1.15). Catalysed by dihydropteroate synthase: folP.
  Dihydrofolate <=> Tetrahydrofolate. Tetrahydrofolate + NAD+ <=> Dihydrofolate + NADH + H+ (R00936, EC 1.5.1.3). Catalysed by dihydrofolate reductase: NQ558_07445.
  Dihydrofolate <=> Tetrahydrofolate. Tetrahydrofolate + NADP+ <=> Dihydrofolate + NADPH + H+ (R00939, EC 1.5.1.3). Catalysed by dihydrofolate reductase: NQ558_07445.
  2-Oxo-3-hydroxy-4-phosphobutanoate <=> O-Phospho-4-hydroxy-L-threonine. O-Phospho-4-hydroxy-L-threonine + 2-Oxoglutarate <=> 2-Oxo-3-hydroxy-4-phosphobutanoate + L-Glutamate (R05085, EC 2.6.1.52). Catalysed by phosphoserine aminotransferase: serC (NQ558_09225).
  D-4'-Phosphopantothenate => (R)-4'-Phosphopantothenoyl-L-cysteine. CTP + D-4'-Phosphopantothenate + L-Cysteine <=> CMP + Diphosphate + (R)-4'-Phosphopantothenoyl-L-cysteine (R04231, EC 6.3.2.5). Catalysed by phosphopantothenoylcysteine decarboxylase / phosphopantothenate---cysteine ligase: coaBC (NQ558_00405).
  (R)-4'-Phosphopantothenoyl-L-cysteine => Pantetheine 4'-phosphate. (R)-4'-Phosphopantothenoyl-L-cysteine <=> Pantetheine 4'-phosphate + CO2 (R03269, EC 4.1.1.36). Catalysed by phosphopantothenoylcysteine decarboxylase / phosphopantothenate---cysteine ligase: coaBC.
  Pantetheine 4'-phosphate => Dephospho-CoA. ATP + Pantetheine 4'-phosphate <=> Diphosphate + Dephospho-CoA (R03035, EC 2.7.7.3). Catalysed by pantetheine-phosphate adenylyltransferase: coaD (NQ558_08260).
  Pantothenate => D-4'-Phosphopantothenate. ATP + Pantothenate <=> ADP + D-4'-Phosphopantothenate (R03018, EC 2.7.1.33). Catalysed by type III pantothenate kinase: NQ558_04440.
  D-Ribose 5-phosphate + D-Glyceraldehyde 3-phosphate + L-Glutamine => Pyridoxal phosphate. D-Ribose 5-phosphate + D-Glyceraldehyde 3-phosphate + L-Glutamine <=> Pyridoxal phosphate + L-Glutamate + 3 H2O + Orthophosphate (R10089, EC 4.3.3.6). Catalysed by pyridoxal 5'-phosphate synthase pdxS subunit: pdxS (NQ558_09360); pyridoxal 5'-phosphate synthase pdxT subunit: pdxT (NQ558_09355).
  GTP => 7,8-Dihydroneopterin 3'-triphosphate. GTP + H2O <=> 7,8-Dihydroneopterin 3'-triphosphate + Formate (R00424, EC 3.5.4.16). Catalysed by GTP cyclohydrolase IA: folE (NQ558_11750).
  4-Methyl-5-(2-phosphooxyethyl)thiazole + 4-Amino-5-hydroxymethyl-2-methylpyrimidine diphosphate => Thiamin monophosphate. 4-Amino-5-hydroxymethyl-2-methylpyrimidine diphosphate + 4-Methyl-5-(2-phosphooxyethyl)thiazole <=> Diphosphate + Thiamin monophosphate (R03223, EC 2.5.1.3). Catalysed by thiamine-phosphate pyrophosphorylase: thiE.
  Dihydrofolate <=> Folate. Dihydrofolate + NAD+ <=> Folate + NADH + H+ (R02235, EC 1.5.1.3). Catalysed by dihydrofolate reductase: NQ558_07445.
  Folate => Tetrahydrofolate. Tetrahydrofolate + 2 NAD+ <=> Folate + 2 NADH + 2 H+ (R00937, EC 1.5.1.3). Catalysed by dihydrofolate reductase: NQ558_07445.
  Folate => Tetrahydrofolate. Tetrahydrofolate + 2 NADP+ <=> Folate + 2 NADPH + 2 H+ (R00940, EC 1.5.1.3). Catalysed by dihydrofolate reductase: NQ558_07445.
  Dihydrofolate <=> Folate. Dihydrofolate + NADP+ <=> Folate + NADPH + H+ (R02236, EC 1.5.1.3). Catalysed by dihydrofolate reductase: NQ558_07445.
  Thiamine => 5-(2-Hydroxyethyl)-4-methylthiazole + 4-Amino-5-hydroxymethyl-2-methylpyrimidine. Thiamine + H2O <=> 4-Amino-5-hydroxymethyl-2-methylpyrimidine + 5-(2-Hydroxyethyl)-4-methylthiazole + H+ (R02133, EC 3.5.99.2). Catalysed by thiaminase (transcriptional activator TenA): NQ558_03210.
  4-Amino-5-hydroxymethyl-2-methylpyrimidine => 4-Amino-2-methyl-5-(phosphooxymethyl)pyrimidine. ATP + 4-Amino-5-hydroxymethyl-2-methylpyrimidine <=> ADP + 4-Amino-2-methyl-5-(phosphooxymethyl)pyrimidine (R03471, EC 2.7.1.49). Catalysed by hydroxymethylpyrimidine/phosphomethylpyrimidine kinase: thiD.
  5-(2-Hydroxyethyl)-4-methylthiazole => 4-Methyl-5-(2-phosphooxyethyl)thiazole. ATP + 5-(2-Hydroxyethyl)-4-methylthiazole <=> ADP + 4-Methyl-5-(2-phosphooxyethyl)thiazole (R04448, EC 2.7.1.50). Catalysed by hydroxyethylthiazole kinase: thiM (NQ558_07725).
  L-Methionine => S-Adenosyl-L-methionine. Orthophosphate + Diphosphate + S-Adenosyl-L-methionine <=> ATP + L-Methionine + H2O (R00177, EC 2.5.1.6). Catalysed by S-adenosylmethionine synthetase: metK (NQ558_05545).
  L-Cysteine => [Enzyme]-S-sulfanylcysteine. [Enzyme]-cysteine + L-Cysteine <=> [Enzyme]-S-sulfanylcysteine + L-Alanine (R07460, EC 2.8.1.7). Catalysed by cysteine desulfurase: nifS (NQ558_06490), NQ558_06970, NQ558_11445.
  7,8-Dihydrobiopterin => Tetrahydrobiopterin. Tetrahydrobiopterin + NADP+ <=> 7,8-Dihydrobiopterin + NADPH + H+ (R11765, EC 1.5.1.3). Catalysed by dihydrofolate reductase: NQ558_07445.

This pathway is Biosynthesis of cofactors - Eubacterium ventriosum.
KEGG pathway evn01240
Class: Pathway map

Modules complete in this genome:
  De novo pyrimidine biosynthesis, glutamine (+ PRPP) => UMP (M00051)
  C1-unit interconversion, prokaryotes (M00140)
  Pyridoxal phosphate biosynthesis, R5P + glyceraldehyde-3P + glutamine => pyridoxal-P (M00916)
